Nucleotide metabolism - Salvia hispanica (chia)
KEGG pathway shis01232
Organism: Salvia hispanica (chia) (Eukaryotes > Plants > Eudicots > Mint family)
Genes are placed on KEGG's reference pathway by orthology. The organism may not use every step.
Class: Pathway map

## Deoxyribonucleotide biosynthesis, ADP/GDP/CDP/UDP => dATP/dGTP/dCTP/dUTP (module M00053, complete in this genome)
1) ADP => dADP. dADP + Thioredoxin disulfide + H2O <=> Thioredoxin + ADP (R02017, EC 1.17.4.1). Catalysed by ribonucleoside-diphosphate reductase subunit M1: RNR1 (125201123), 125216095; ribonucleoside-diphosphate reductase subunit M2: RNR2A (125205029), 125213571.
2) dADP <=> dATP. ATP + dADP <=> ADP + dATP (R01137, EC 2.7.4.6). Catalysed by nucleoside-diphosphate kinase: 125200774, 125201501, NDPK2 (125211145), 125216553, 125216662, 125222381.
3) New starting compound: GDP => dGDP. dGDP + Thioredoxin disulfide + H2O <=> GDP + Thioredoxin (R02019, EC 1.17.4.1). Catalysed by ribonucleoside-diphosphate reductase subunit M1: RNR1, 125216095; ribonucleoside-diphosphate reductase subunit M2: RNR2A, 125213571.
4) dGDP <=> dGTP. ATP + dGDP <=> ADP + dGTP (R01857, EC 2.7.4.6). Catalysed by nucleoside-diphosphate kinase: 125200774, 125201501, NDPK2, 125216553, 125216662, 125222381.
5) New starting compound: CDP => dCDP. dCDP + Thioredoxin disulfide + H2O <=> Thioredoxin + CDP (R02024, EC 1.17.4.1). Catalysed by ribonucleoside-diphosphate reductase subunit M1: RNR1, 125216095; ribonucleoside-diphosphate reductase subunit M2: RNR2A, 125213571.
6) dCDP <=> dCTP. ATP + dCDP <=> ADP + dCTP (R02326, EC 2.7.4.6). Catalysed by nucleoside-diphosphate kinase: 125200774, 125201501, NDPK2, 125216553, 125216662, 125222381.
7) New starting compound: UDP <=> dUDP. dUDP + Thioredoxin disulfide + H2O <=> Thioredoxin + UDP (R02018, EC 1.17.4.1). Catalysed by ribonucleoside-diphosphate reductase subunit M1: RNR1, 125216095; ribonucleoside-diphosphate reductase subunit M2: RNR2A, 125213571.
8) dUDP <=> dUTP. ATP + dUDP <=> ADP + dUTP (R02331, EC 2.7.4.6). Catalysed by nucleoside-diphosphate kinase: 125200774, 125201501, NDPK2, 125216553, 125216662, 125222381.

## Guanine ribonucleotide biosynthesis, IMP => GDP,GTP (module M00050, complete in this genome)
1) IMP => Xanthosine 5'-phosphate. IMP + NAD+ + H2O <=> Xanthosine 5'-phosphate + NADH + H+ (R01130, EC 1.1.1.205). Catalysed by IMP dehydrogenase: 125186258, 125207108, 125212069.
2) Xanthosine 5'-phosphate => GMP. ATP + Xanthosine 5'-phosphate + Ammonia <=> AMP + Diphosphate + GMP (R01230, EC 6.3.5.2). Catalysed by GMP synthase (glutamine-hydrolysing): 125210700, 125214928. Alternatively: ATP + Xanthosine 5'-phosphate + L-Glutamine + H2O <=> AMP + Diphosphate + GMP + L-Glutamate (R01231, EC 6.3.5.2). Catalysed by GMP synthase (glutamine-hydrolysing): 125210700, 125214928.
3) GMP <=> GDP. ATP + GMP <=> ADP + GDP (R00332, EC 2.7.4.8). Catalysed by guanylate kinase: 125188395, AGK2 (125207647), 125213111, 125217877.
4) GDP <=> GTP. ATP + GDP <=> ADP + GTP (R00330, EC 2.7.4.6). Catalysed by nucleoside-diphosphate kinase: 125200774, 125201501, NDPK2, 125216553, 125216662, 125222381.

## Pyrimidine ribonucleotide biosynthesis, UMP => UDP/UTP,CDP/CTP (module M00052, complete in this genome)
1) UMP <=> UDP. ATP + UMP <=> ADP + UDP (R00158, EC 2.7.4.14, 2.7.4.22). Catalysed by uridylate kinase: 125219020; UMP-CMP kinase: 125186989, 125192383, 125210368, 125212347, 125218493, 125218610.
2) UDP <=> UTP. ATP + UDP <=> ADP + UTP (R00156, EC 2.7.4.6). Catalysed by nucleoside-diphosphate kinase: 125200774, 125201501, NDPK2, 125216553, 125216662, 125222381.
3) UTP => CTP. ATP + UTP + Ammonia <=> ADP + Orthophosphate + CTP (R00571, EC 6.3.4.2). Catalysed by CTP synthase: 125201258, 125215114, 125224442. Alternatively: ATP + UTP + L-Glutamine + H2O <=> ADP + Orthophosphate + CTP + L-Glutamate (R00573, EC 6.3.4.2). Catalysed by CTP synthase: 125201258, 125215114, 125224442.
4) CTP <=> CDP. ATP + CDP <=> ADP + CTP (R00570, EC 2.7.4.6). Catalysed by nucleoside-diphosphate kinase: 125200774, 125201501, NDPK2, 125216553, 125216662, 125222381.

## Adenine ribonucleotide biosynthesis, IMP => ADP,ATP (module M00049, complete in this genome)
1) IMP => N6-(1,2-Dicarboxyethyl)-AMP. GTP + IMP + L-Aspartate <=> GDP + Orthophosphate + N6-(1,2-Dicarboxyethyl)-AMP (R01135, EC 6.3.4.4). Catalysed by adenylosuccinate synthase: 125188392, 125215190.
2) N6-(1,2-Dicarboxyethyl)-AMP => AMP. N6-(1,2-Dicarboxyethyl)-AMP <=> Fumarate + AMP (R01083, EC 4.3.2.2). Catalysed by adenylosuccinate lyase: 125215526.
3) AMP <=> ADP. ATP + AMP <=> 2 ADP (R00127, EC 2.7.4.3). Catalysed by adenylate kinase: 125186074, 125194382, 125195875, 125199408, 125200985, ADK (125202582), 125210655, 125210770, 125214431, 125218268; adenylate kinase: AAK6 (125187296).
4) ADP <=> ATP. ATP + NDP <=> ADP + Nucleoside triphosphate (R00331, EC 2.7.4.6). Catalysed by nucleoside-diphosphate kinase: 125200774, 125201501, NDPK2, 125216553, 125216662, 125222381.

## Pyrimidine deoxyribonucleotide biosynthesis, UDP => dTTP (module M00938, partly present)
1) UDP <=> dUDP. Reaction R02018 (RNR1, 125216095, RNR2A, 125213571), as in step 7 of module M00053.
2) dUDP <=> dUTP. Reaction R02331 (125200774, 125201501, NDPK2, 125216553, 125216662, 125222381), as in step 8 of module M00053.
3) dUTP => dUMP. dUTP + H2O <=> dUMP + Diphosphate (R02100, EC 3.6.1.23). Catalysed by dUTP diphosphatase: 125211517, 125223626.
4) dUMP => dTMP. Reaction R02101 or R06613. No gene is listed for this step.
5) dTMP => dTDP. ATP + dTMP <=> ADP + dTDP (R02094, EC 2.7.4.9). Catalysed by dTMP kinase: ZEU1 (125196280).
6) dTDP <=> dTTP. ATP + dTDP <=> ADP + dTTP (R02093, EC 2.7.4.6). Catalysed by nucleoside-diphosphate kinase: 125200774, 125201501, NDPK2, 125216553, 125216662, 125222381.

## Adenine ribonucleotide degradation, AMP => Urate (module M00958, partly present)
1) AMP => IMP. AMP + H2O <=> IMP + Ammonia (R00181, EC 3.5.4.6). Catalysed by AMP deaminase: 125207394, FAC1 (125222043).
2) IMP => Inosine. IMP + H2O <=> Inosine + Orthophosphate (R01126, EC 3.1.3.5). Catalysed by 5'/3'-nucleotidase: 125192433, 125196473, 125205279, 125205280, 125222632.
3) From the substrate of step 1: AMP => Adenosine. AMP + H2O <=> Adenosine + Orthophosphate (R00183, EC 3.1.3.5). Catalysed by 5'/3'-nucleotidase: 125192433, 125196473, 125205279, 125205280, 125222632.
4) Adenosine => Inosine. Reaction R01560. No gene is listed for this step.
5) Inosine <=> Hypoxanthine. Reaction R01863. No gene is listed for this step.
6) Hypoxanthine => Xanthine. Hypoxanthine + NAD+ + H2O <=> Xanthine + NADH + H+ (R01768, EC 1.17.1.4). Catalysed by xanthine dehydrogenase/oxidase: 125223138. Alternatively: Hypoxanthine + Oxygen + H2O <=> Xanthine + Hydrogen peroxide (R01769, EC 1.17.3.2). Catalysed by xanthine dehydrogenase/oxidase: 125223138.
7) Xanthine => Urate. Xanthine + NAD+ + H2O <=> Urate + NADH + H+ (R02103, EC 1.17.1.4). Catalysed by xanthine dehydrogenase/oxidase: 125223138. Alternatively: Xanthine + H2O + Oxygen <=> Urate + Hydrogen peroxide (R02107, EC 1.17.3.2). Catalysed by xanthine dehydrogenase/oxidase: 125223138.

## Further reactions
- GMP => Guanosine. GMP + H2O <=> Guanosine + Orthophosphate (R01227, EC 3.1.3.5). Catalysed by 5'/3'-nucleotidase: 125192433, 125196473, 125205279, 125205280, 125222632.
- ADP => AMP. ADP + H2O <=> AMP + Orthophosphate (R00122, EC 3.6.1.5). Catalysed by apyrase: 125206036; apyrase: 125208593, 125217806, 125221221, 125221231, 125222774.
- Adenine <=> AMP. AMP + Diphosphate <=> Adenine + 5-Phospho-alpha-D-ribose 1-diphosphate (R00190, EC 2.4.2.7). Catalysed by adenine phosphoribosyltransferase: APT3 (125192064), 125195812, 125196660, 125204548, 125215176, APT1 (125224274).
- Hypoxanthine => IMP. IMP + Diphosphate <=> Hypoxanthine + 5-Phospho-alpha-D-ribose 1-diphosphate (R01132, EC 2.4.2.8). Catalysed by hypoxanthine phosphoribosyltransferase: HGPT (125221941).
- GDP => GMP. GDP + H2O <=> GMP + Orthophosphate (R00328, EC 3.6.1.5). Catalysed by apyrase: 125206036; apyrase: 125208593, 125217806, 125221221, 125221231, 125222774.
- dGMP => Deoxyguanosine. dGMP + H2O <=> Deoxyguanosine + Orthophosphate (R01968, EC 3.1.3.5, 3.1.3.89). Catalysed by 5'/3'-nucleotidase: 125192433, 125196473, 125205279, 125205280, 125222632; 5'-deoxynucleotidase: 125195686, 125215458.
- Guanine => GMP. GMP + Diphosphate <=> Guanine + 5-Phospho-alpha-D-ribose 1-diphosphate (R01229, EC 2.4.2.8). Catalysed by hypoxanthine phosphoribosyltransferase: HGPT.
- dGMP <=> dGDP. ATP + dGMP <=> ADP + dGDP (R02090, EC 2.7.4.8). Catalysed by guanylate kinase: 125188395, AGK2, 125213111, 125217877.
- CDP => CMP. CDP + H2O <=> CMP + Orthophosphate (R00514, EC 3.6.1.5). Catalysed by apyrase: 125206036; apyrase: 125208593, 125217806, 125221221, 125221231, 125222774.
- Uracil => UMP. UMP + Diphosphate <=> Uracil + 5-Phospho-alpha-D-ribose 1-diphosphate (R00966, EC 2.4.2.9). Catalysed by uracil phosphoribosyltransferase: 125206173, 125218938.
- UMP => Uridine. UMP + H2O <=> Uridine + Orthophosphate (R00963, EC 3.1.3.5). Catalysed by 5'/3'-nucleotidase: 125192433, 125196473, 125205279, 125205280, 125222632.
- Uridine => UMP. ATP + Uridine <=> ADP + UMP (R00964, EC 2.7.1.48). Catalysed by uridine kinase: 125185537, 125188762, 125196917, 125199551, 125208922, 125216884, 125217705, UKL2 (125220772).
- Uridine => UMP. GTP + Uridine <=> GDP + UMP (R00968, EC 2.7.1.48). Catalysed by uridine kinase: 125185537, 125188762, 125196917, 125199551, 125208922, 125216884, 125217705, UKL2.
- Uridine => Uracil. Uridine + H2O <=> Uracil + D-Ribose (R01080, EC 3.2.2.3). Catalysed by uridine nucleosidase: URH1 (125199679), 125222213.
- CMP => Cytidine. CMP + H2O <=> Cytidine + Orthophosphate (R00511, EC 3.1.3.5, 3.1.3.91). Catalysed by 5'/3'-nucleotidase: 125192433, 125196473, 125205279, 125205280, 125222632; 7-methylguanosine nucleotidase: 125222378.
- Cytidine => CMP. ATP + Cytidine <=> ADP + CMP (R00513, EC 2.7.1.48). Catalysed by uridine kinase: 125185537, 125188762, 125196917, 125199551, 125208922, 125216884, 125217705, UKL2.
- CMP <=> CDP. ATP + CMP <=> ADP + CDP (R00512, EC 2.7.4.14). Catalysed by UMP-CMP kinase: 125186989, 125192383, 125210368, 125212347, 125218493, 125218610.
- Cytidine => CMP. GTP + Cytidine <=> GDP + CMP (R00517, EC 2.7.1.48). Catalysed by uridine kinase: 125185537, 125188762, 125196917, 125199551, 125208922, 125216884, 125217705, UKL2.
- Cytidine => Uridine. Cytidine + H2O <=> Uridine + Ammonia (R01878, EC 3.5.4.5). Catalysed by cytidine deaminase: 125194023.
- dCTP => dCMP. dCTP + H2O <=> dCMP + Diphosphate (R01668, EC 3.6.1.12). Catalysed by dCTP diphosphatase: 125219565.
- dCMP => dUMP. dCMP + H2O <=> dUMP + Ammonia (R01663, EC 3.5.4.12). Catalysed by dCMP deaminase: 125187582.
- dUMP => dUDP. ATP + dUMP <=> ADP + dUDP (R02098, EC 2.7.4.9). Catalysed by dTMP kinase: ZEU1.
- dUMP => Deoxyuridine. dUMP + H2O <=> Deoxyuridine + Orthophosphate (R02102, EC 3.1.3.5, 3.1.3.89). Catalysed by 5'/3'-nucleotidase: 125192433, 125196473, 125205279, 125205280, 125222632; 5'-deoxynucleotidase: 125195686, 125215458.
- Deoxyuridine => dUMP. ATP + Deoxyuridine <=> ADP + dUMP (R02099, EC 2.7.1.21). Catalysed by thymidine kinase: 125209472, 125216276.
- dCMP => Deoxycytidine. dCMP + H2O <=> Deoxycytidine + Orthophosphate (R01664, EC 3.1.3.5, 3.1.3.89). Catalysed by 5'/3'-nucleotidase: 125192433, 125196473, 125205279, 125205280, 125222632; 5'-deoxynucleotidase: 125195686, 125215458.
- dCMP <=> dCDP. ATP + dCMP <=> ADP + dCDP (R01665, EC 2.7.4.14). Catalysed by UMP-CMP kinase: 125186989, 125192383, 125210368, 125212347, 125218493, 125218610.
- Deoxycytidine => Deoxyuridine. Deoxycytidine + H2O <=> Deoxyuridine + Ammonia (R02485, EC 3.5.4.5). Catalysed by cytidine deaminase: 125194023.
- dTMP => Thymidine. dTMP + H2O <=> Thymidine + Orthophosphate (R01569, EC 3.1.3.5, 3.1.3.89). Catalysed by 5'/3'-nucleotidase: 125192433, 125196473, 125205279, 125205280, 125222632; 5'-deoxynucleotidase: 125195686, 125215458.
- Thymidine => dTMP. ATP + Thymidine <=> ADP + dTMP (R01567, EC 2.7.1.21). Catalysed by thymidine kinase: 125209472, 125216276.
- dTDP => dTMP. dTDP + H2O <=> dTMP + Orthophosphate (R02092, EC 3.6.1.5). Catalysed by apyrase: 125206036; apyrase: 125208593, 125217806, 125221221, 125221231, 125222774.
- dTTP => dTDP. dTTP + H2O <=> dTDP + Orthophosphate (R02095, EC 3.6.1.5). Catalysed by apyrase: 125206036; apyrase: 125208593, 125217806, 125221221, 125221231, 125222774.
- dTTP => dTMP. dTTP + H2O <=> dTMP + Diphosphate (R11323, EC 3.6.1.9). Catalysed by ectonucleotide pyrophosphatase/phosphodiesterase family member 1/3: 125190153, 125193412.
- Adenosine <=> AMP. ATP + Adenosine <=> ADP + AMP (R00185, EC 2.7.1.20). Catalysed by adenosine kinase: 125201466, 125204220, 125212668.
- Xanthine => Xanthosine 5'-phosphate. Xanthosine 5'-phosphate + Diphosphate <=> Xanthine + 5-Phospho-alpha-D-ribose 1-diphosphate (R02142, EC 2.4.2.8). Catalysed by hypoxanthine phosphoribosyltransferase: HGPT.
- Xanthosine 5'-phosphate => Xanthosine. Xanthosine 5'-phosphate + H2O <=> Xanthosine + Orthophosphate (R02719, EC 3.1.3.5). Catalysed by 5'/3'-nucleotidase: 125192433, 125196473, 125205279, 125205280, 125222632.
- ATP => ADP. ATP + H2O <=> ADP + Orthophosphate (R00086, EC 3.6.1.15, 3.6.1.5). Catalysed by apyrase: 125206036; nucleoside-triphosphatase: 125215518; apyrase: 125208593, 125217806, 125221221, 125221231, 125222774.
- ATP => AMP. ATP + H2O <=> AMP + Diphosphate (R00087, EC 3.6.1.9). Catalysed by ectonucleotide pyrophosphatase/phosphodiesterase family member 1/3: 125190153, 125193412.
- GTP => GDP. GTP + H2O <=> GDP + Orthophosphate (R00335, EC 3.6.1.5). Catalysed by apyrase: 125206036; apyrase: 125208593, 125217806, 125221221, 125221231, 125222774.
- GTP => GMP. GTP + H2O <=> GMP + Diphosphate (R00426, EC 3.6.1.9). Catalysed by ectonucleotide pyrophosphatase/phosphodiesterase family member 1/3: 125190153, 125193412.
- UTP => UDP. UTP + H2O <=> UDP + Orthophosphate (R00159, EC 3.6.1.5). Catalysed by apyrase: 125206036; apyrase: 125208593, 125217806, 125221221, 125221231, 125222774.
- UTP => UMP. UTP + H2O <=> UMP + Diphosphate (R00662, EC 3.6.1.9). Catalysed by ectonucleotide pyrophosphatase/phosphodiesterase family member 1/3: 125190153, 125193412.
- CTP => CMP. CTP + H2O <=> CMP + Diphosphate (R00515, EC 3.6.1.9). Catalysed by ectonucleotide pyrophosphatase/phosphodiesterase family member 1/3: 125190153, 125193412.
- CTP => CDP. CTP + H2O <=> CDP + Orthophosphate (R00569, EC 3.6.1.5). Catalysed by apyrase: 125206036; apyrase: 125208593, 125217806, 125221221, 125221231, 125222774.
- dIDP <=> dITP. ATP + dIDP <=> ADP + dITP (R03530, EC 2.7.4.6). Catalysed by nucleoside-diphosphate kinase: 125200774, 125201501, NDPK2, 125216553, 125216662, 125222381.
- 2'-Deoxyinosine 5'-phosphate => Deoxyinosine. 2'-Deoxyinosine 5'-phosphate + H2O <=> Deoxyinosine + Orthophosphate (R12958, EC 3.1.3.5, 3.1.3.89). Catalysed by 5'/3'-nucleotidase: 125192433, 125196473, 125205279, 125205280, 125222632; 5'-deoxynucleotidase: 125195686, 125215458.
- ITP => IDP. ITP + H2O <=> IDP + Orthophosphate (R00719, EC 3.6.1.5). Catalysed by apyrase: 125206036; apyrase: 125208593, 125217806, 125221221, 125221231, 125222774.
- IDP <=> ITP. ATP + IDP <=> ADP + ITP (R00722, EC 2.7.4.6). Catalysed by nucleoside-diphosphate kinase: 125200774, 125201501, NDPK2, 125216553, 125216662, 125222381.
- IDP => IMP. IDP + H2O <=> IMP + Orthophosphate (R00961, EC 3.6.1.5). Catalysed by apyrase: 125206036; apyrase: 125208593, 125217806, 125221221, 125221231, 125222774.
- dAMP <=> dADP. ATP + dAMP <=> ADP + dADP (R01547, EC 2.7.4.3). Catalysed by adenylate kinase: 125186074, 125194382, 125195875, 125199408, 125200985, ADK, 125210655, 125210770, 125214431, 125218268; adenylate kinase: AAK6.
- dAMP => Deoxyadenosine. dAMP + H2O <=> Deoxyadenosine + Orthophosphate (R02088, EC 3.1.3.5, 3.1.3.89). Catalysed by 5'/3'-nucleotidase: 125192433, 125196473, 125205279, 125205280, 125222632; 5'-deoxynucleotidase: 125195686, 125215458.

## Modules complete in this genome
- Adenine ribonucleotide biosynthesis, IMP => ADP,ATP (M00049)
- Guanine ribonucleotide biosynthesis, IMP => GDP,GTP (M00050)
- Pyrimidine ribonucleotide biosynthesis, UMP => UDP/UTP,CDP/CTP (M00052)
- Deoxyribonucleotide biosynthesis, ADP/GDP/CDP/UDP => dATP/dGTP/dCTP/dUTP (M00053)
